# Caprolactam degradation - Pseudomonas sp. UW4
KEGG pathway ppuu00930
Organism: Pseudomonas sp. UW4 (Prokaryotes > Bacteria > other Gammaproteobacteria > Pseudomonas)
Genes are placed on KEGG's reference pathway by orthology. The organism may not use every step.
Class: Metabolism > Xenobiotics biodegradation and metabolism

[Reactions]
epsilon-Caprolactone => 6-Hydroxyhexanoic acid. epsilon-Caprolactone + H2O <=> 6-Hydroxyhexanoic acid (R03751, EC 3.1.1.17). Catalysed by gluconolactonase: PputUW4_03011.
5-Carboxy-2-pentenoyl-CoA => (3S)-3-Hydroxyadipyl-CoA. 5-Carboxy-2-pentenoyl-CoA + H2O <=> (3S)-3-Hydroxyadipyl-CoA (R06942, EC 4.2.1.17). Catalysed by enoyl-CoA hydratase: PputUW4_02466; 3-hydroxyacyl-CoA dehydrogenase / enoyl-CoA hydratase / 3-hydroxybutyryl-CoA epimerase: fadJ (PputUW4_03683); 3-hydroxyacyl-CoA dehydrogenase / enoyl-CoA hydratase / 3-hydroxybutyryl-CoA epimerase / enoyl-CoA isomerase: fadB (PputUW4_03523).
(3S)-3-Hydroxyadipyl-CoA => 3-Oxoadipyl-CoA. (3S)-3-Hydroxyadipyl-CoA + NAD+ <=> 3-Oxoadipyl-CoA + NADH + H+ (R06941, EC 1.1.1.35). Catalysed by 3-hydroxyacyl-CoA dehydrogenase / enoyl-CoA hydratase / 3-hydroxybutyryl-CoA epimerase: fadJ; 3-hydroxyacyl-CoA dehydrogenase / enoyl-CoA hydratase / 3-hydroxybutyryl-CoA epimerase / enoyl-CoA isomerase: fadB.
Cyclohexyl isocyanide => N-Cyclohexylformamide. N-Cyclohexylformamide <=> Cyclohexyl isocyanide + H2O (R05771, EC 4.2.1.103). Catalysed by cyclohexyl-isocyanide hydratase: PputUW4_01540.
